methylaspartate cycle in Klebsiella pneumoniae subsp. pneumoniae HS11286
Subsystem of Klebsiella_pneumoniae_subsp._pneumoniae_HS11286_Metacyc (JunGeng/Microbiota-D3), a genome-scale metabolic model of Klebsiella pneumoniae subsp. pneumoniae HS11286. It holds 6 reactions and 11 genes.

1. fumarase;fumarate hydratase;fumarase C;fumarase A;fumarase B, EC 4.2.1.2
   (S)-malate <-> fumarate + H2O  (system)
   Genes: KPHS_24200 [YP_005226720.1] or KPHS_24210 [YP_005226721.1] or KPHS_24530 [YP_005226753.1] or KPHS_31150 [YP_005227415.1]

2. succinyl-CoA synthetase (ADP-forming);succinate-CoA ligase;Succinyl-CoA ligase;succinyl-CoA ligase, EC 6.2.1.5
   ATP + coenzyme A + succinate <-> ADP + phosphate + succinyl-CoA  (system)
   Genes: KPHS_15710 [YP_005225871.1] or KPHS_15720 [YP_005225872.1]

3. malate dehydrogenase;malate dehydrogenase (NAD-linked);malate dehydrogenase (NAD), EC 1.1.1.37
   (S)-malate + NAD+ <-> NADH + oxaloacetate + H+  (system)
   Genes: KPHS_47750 [YP_005229075.1]

4. citrate synthase, EC 2.3.3.16, 2.3.3.1
   acetyl-CoA + oxaloacetate + H2O -> citrate + coenzyme A + H+  (system)
   Genes: KPHS_12970 [YP_005225597.1] or KPHS_15630 [YP_005225863.1]

5. citrate hydro-lyase;citrate dehydratase;citrate hydro-lyase (cis-aconitate-forming);aconitase;aconitate hydratase;Cytoplasmic aconitate hydratase
   citrate <-> cis-aconitate + H2O  (system)
   Genes: KPHS_08450 [YP_005225145.1] or KPHS_21790 [YP_005226479.1]

6. D-threo-isocitrate hydro-lyase (cis-aconitate-forming);aconitate hydratase;aconitase
   cis-aconitate + H2O <-> D-threo-isocitrate  (system)
   Genes: KPHS_21790 [YP_005226479.1]